Sinorhizobium_meliloti_1021_SEED_model (Unsaif/metabolic_modelling_advancements): Fatty Acid Degradation
Organism: Sinorhizobium meliloti 1021
5 reactions and 13 genes.
The model file names no subsystems; reactions are grouped by the subsystem or pathway that their identifiers have in BiGG, VMH, KEGG or MetaCyc, so a group may be only a fragment of its pathway.

1. (S)-3-Hydroxybutanoyl-CoA 3-epimerase (rxn02345_c0), EC 5.1.2.3
   S 3 Hydroxybutyryl CoA <=> R 3 Hydroxybutanoyl CoA  (cytosol)
   Genes: smc02227

2. (S)-3-Hydroxybutanoyl-CoA:NAD+ oxidoreductase (rxn01451_c0), EC 1.1.1.35
   S 3 Hydroxybutyryl CoA + NAD <=> H + NADH + Acetoacetyl CoA  (cytosol)
   Genes: (smc01638 or smc02227) and smc02227

3. Acetyl-CoA:acetyl-CoA C-acetyltransferase (rxn00178_c0), EC 2.3.1.16
   2 Acetyl CoA <=> CoA + Acetoacetyl CoA  (cytosol)
   Genes: smc00262 or smc02228 or smc00966 or smb20589 or smc02228 or smc00966 or sma1450 or smc03879

4. (S)-3-Hydroxybutanoyl-CoA hydro-lyase (rxn02167_c0), EC 4.2.1.17
   S 3 Hydroxybutyryl CoA <=> Crotonyl CoA + H2O  (cytosol)
   Genes: smb21633 or smc01806 or smc01669 or smc00976

5. Butanoyl-CoA:oxygen 2-oxidoreductase (rxn00872_c0), EC 1.3.99.-
   Crotonyl CoA + FADH2 => FAD + Butyryl CoA  (cytosol)
   Genes: smb21121